(S)-propane-1,2-diol degradation in Klebsiella pneumoniae subsp. pneumoniae HS11286
Subsystem of Klebsiella_pneumoniae_subsp._pneumoniae_HS11286_Metacyc (JunGeng/Microbiota-D3), a genome-scale metabolic model of Klebsiella pneumoniae subsp. pneumoniae HS11286. It holds 5 reactions and 10 genes.

1. propionate kinase, EC 2.7.2.15
   ATP + propanoate <=> ADP + propanoyl phosphate  (system)
   Genes: KPHS_33000 [YP_005227600.1] or KPHS_37540 [YP_005228054.1]

2. phosphate propionyltransferase;phosphate propanoyltransferase, EC 2.3.1.222
   propanoyl-CoA + phosphate <=> CoA + propanoyl phosphate  (system)
   Genes: KPHS_37550 [YP_005228055.1] or KPHS_42750 [YP_005228575.1]
   Evidence: PMID 17158662

3. propanediol dehydratase, EC 4.2.1.28
   (S)-propane-1,2-diol => 1-propanal + H2O  (system)
   Genes: KPHS_42680 [YP_005228568.1] or KPHS_42690 [YP_005228569.1] or KPHS_42700 [YP_005228570.1]

4. propanal reductase;propionaldehyde reductase, EC 1.1.1.1
   1-propanal + NADH + H+ => NAD+ + propan-1-ol  (system)
   Genes: KPHS_22030 [YP_005226503.1] or KPHS_42800 [YP_005228580.1]
   Evidence: PMID 18937343

5. CoA-dependent propionaldehyde dehydrogenase;propanal dehydrogenase, EC 1.2.1.87
   CoA + 1-propanal + NAD+ <=> NADH + propanoyl-CoA + H+  (system)
   Genes: KPHS_42790 [YP_005228579.1]

Genes: KPHS_22030, KPHS_42800, KPHS_42790, KPHS_37550, KPHS_42750, KPHS_33000, KPHS_37540, KPHS_42680, KPHS_42690, KPHS_42700